One subsystem of Lactobacillus paracasei strain RI-194 (Tjmoutinho/Lactobacillus), a genome-scale metabolic model of Lacticaseibacillus paracasei: 11 reactions and 7 genes.
The model file names no subsystems; reactions are grouped by the subsystem or pathway that their identifiers have in BiGG, VMH, KEGG or MetaCyc, so a group may be only a fragment of its pathway.

- NADP + 5-Methyltetrahydrofolate <=> NADPH + H+ + 5-10-Methylenetetrahydrofolate in the cytosol. 5-methyltetrahydrofolate:NADP+ oxidoreductase (EC 1.5.1.20), encoded by 1597__SBML_DOTkSBML_DOT__peg_._2076.
- NADP + 5-10-Methylenetetrahydrofolate <=> NADPH + 5-10-Methenyltetrahydrofolate in the cytosol. 5,10-methylenetetrahydrofolate:NADP+ oxidoreductase (EC 1.5.1.5), encoded by 1597__SBML_DOTkSBML_DOT__peg_._557 and 1597__SBML_DOTkSBML_DOT__peg_._557.
- H2O + 5-10-Methenyltetrahydrofolate <=> H+ + 10-Formyltetrahydrofolate in the cytosol. 5,10-Methenyltetrahydrofolate 5-hydrolase(decyclizing) (EC 3.5.4.9), encoded by 1597__SBML_DOTkSBML_DOT__peg_._2550 or (1597__SBML_DOTkSBML_DOT__peg_._557 and 1597__SBML_DOTkSBML_DOT__peg_._557).
- ATP + Formate + Tetrahydrofolate <=> ADP + Phosphate + 10-Formyltetrahydrofolate in the cytosol. Formate:tetrahydrofolate ligase (ADP-forming) (EC 6.3.4.3), encoded by 1597__SBML_DOTkSBML_DOT__peg_._2550.
- 2 H+ + Tetrahydrofolate + N-Formyl-GAR <=> H2O + 5-10-Methenyltetrahydrofolate + GAR in the cytosol. rxn03005 (EC 2.1.2.2), encoded by 1597__SBML_DOTkSBML_DOT__peg_._140.
- H2O + 5-10-Methenyltetrahydrofolate <=> H+ + 5-Formyltetrahydrofolate in the cytosol. S-Aminomethyldihydrolipoylprotein:(6S)-tetrahydrofolate aminomethyltransferase (ammonia-forming) (EC 2.1.2.10), encoded by 1597__SBML_DOTkSBML_DOT__peg_._140.
- L-Glutamate + 5-Formyltetrahydrofolate <=> H+ + Tetrahydrofolate + N-Formyl-L-glutamate in the cytosol. 5-Formyltetrahydrofolate:L-glutamate N-formiminotransferase (EC 2.1.2.5), encoded by 1597__SBML_DOTkSBML_DOT__peg_._543.
- NADP + Tetrahydrofolate <=> NADPH + H+ + Dihydrofolate in the cytosol. 5,6,7,8-Tetrahydrofolate:NADP+ oxidoreductase (EC 1.5.1.3), encoded by 1597__SBML_DOTkSBML_DOT__peg_._2130.
- NADP + Dihydrofolate <=> NADPH + H+ + Folate in the cytosol. Dihydrofolate:NADP+ oxidoreductase (EC 1.5.1.3), encoded by 1597__SBML_DOTkSBML_DOT__peg_._2130.
- ATP + 5-Formyltetrahydrofolate => ADP + Phosphate + 5-10-Methenyltetrahydrofolate in the cytosol. 5-Formyltetrahydrofolate cyclo-ligase (ADP-forming) (EC 6.3.3.2), encoded by 1597__SBML_DOTkSBML_DOT__peg_._1118.
- NAD + 5-Methyltetrahydrofolate <=> NADH + H+ + 5-10-Methylenetetrahydrofolate in the cytosol. 5-methyltetrahydrofolate:NAD+ oxidoreductase (EC 1.5.1.20), encoded by 1597__SBML_DOTkSBML_DOT__peg_._2076.

Genes: 1597__SBML_DOTkSBML_DOT__peg_._2076, 1597__SBML_DOTkSBML_DOT__peg_._557, 1597__SBML_DOTkSBML_DOT__peg_._543, 1597__SBML_DOTkSBML_DOT__peg_._2550, 1597__SBML_DOTkSBML_DOT__peg_._1118, 1597__SBML_DOTkSBML_DOT__peg_._140, 1597__SBML_DOTkSBML_DOT__peg_._2130

Subsystem: One carbon pool by folate